Pathway: Butanoate metabolism - Streptomyces sp. TN58
KEGG pathway sttn00650
Organism: Streptomyces sp. TN58 (Prokaryotes > Bacteria > Actinomycetota > Streptomyces)
Genes are placed on KEGG's reference pathway by orthology. The organism may not use every step.
Class: Metabolism > Carbohydrate metabolism

GABA (gamma-Aminobutyrate) shunt (module M00027, complete in this genome)
1. L-Glutamate => 4-Aminobutanoate. L-Glutamate <=> 4-Aminobutanoate + CO2 (R00261, EC 4.1.1.15). Catalysed by glutamate decarboxylase: BSL84_31935.
2. 4-Aminobutanoate <=> Succinate semialdehyde. 4-Aminobutanoate + 2-Oxoglutarate <=> Succinate semialdehyde + L-Glutamate (R01648, EC 2.6.1.19). Catalysed by 4-aminobutyrate aminotransferase: BSL84_27320; 4-aminobutyrate aminotransferase / (S)-3-amino-2-methylpropionate transaminase / 5-aminovalerate transaminase: BSL84_24330.
3. Succinate semialdehyde => Succinate. Succinate semialdehyde + NAD+ + H2O <=> Succinate + NADH + H+ (R00713, EC 1.2.1.16). Catalysed by succinate-semialdehyde dehydrogenase / glutarate-semialdehyde dehydrogenase: gabD2 (BSL84_20320), BSL84_20870. Alternatively: Succinate semialdehyde + NADP+ + H2O <=> Succinate + NADPH + H+ (R00714, EC 1.2.1.16, 1.2.1.79). Catalysed by succinate-semialdehyde dehydrogenase / glutarate-semialdehyde dehydrogenase: gabD2, BSL84_20870.

Further reactions
  Acetyl-CoA <=> Acetoacetyl-CoA. 2 Acetyl-CoA <=> CoA + Acetoacetyl-CoA (R00238, EC 2.3.1.9). Catalysed by acetyl-CoA C-acetyltransferase: BSL84_03225, BSL84_08740, BSL84_10400, BSL84_13275, BSL84_23090, BSL84_28310.
  (S)-3-Hydroxy-3-methylglutaryl-CoA => Acetoacetate + Acetyl-CoA. (S)-3-Hydroxy-3-methylglutaryl-CoA <=> Acetyl-CoA + Acetoacetate (R01360, EC 4.1.3.4). Catalysed by hydroxymethylglutaryl-CoA lyase: BSL84_11920.
  Acetoacetate => Acetoacetyl-CoA. ATP + Acetoacetate + CoA <=> AMP + Diphosphate + Acetoacetyl-CoA (R01357, EC 6.2.1.16). Catalysed by acetoacetyl-CoA synthetase: BSL84_05565.
  Propan-2-ol <=> Acetone. Propan-2-ol + NAD+ <=> Acetone + NADH + H+ (R10703, EC 1.1.1.-). Catalysed by alcohol dehydrogenase: BSL84_01120.
  Succinate <=> Fumarate. Quinone + Succinate <=> Hydroquinone + Fumarate (R02164, EC 1.3.5.1). Catalysed by succinate dehydrogenase flavoprotein subunit: BSL84_20610, BSL84_21745, sdhA (BSL84_29410); succinate dehydrogenase iron-sulfur subunit: BSL84_20605, BSL84_21740, BSL84_29415; succinate dehydrogenase cytochrome b subunit: BSL84_20620, BSL84_29405; succinate dehydrogenase membrane anchor subunit: BSL84_20615.
  Pyruvate => (S)-2-Acetolactate. (S)-2-Acetolactate + CO2 <=> 2 Pyruvate (R00226, EC 2.2.1.6). Catalysed by acetolactate synthase I/II/III large subunit: BSL84_11875, BSL84_20875, BSL84_23635; acetolactate synthase I/III small subunit: BSL84_23640.
  Pyruvate => Acetyl-CoA. 2 Reduced ferredoxin + Acetyl-CoA + CO2 + 2 H+ <=> 2 Oxidized ferredoxin + Pyruvate + CoA (R01196, EC 1.2.7.11). Catalysed by 2-oxoglutarate/2-oxoacid ferredoxin oxidoreductase subunit alpha: BSL84_19635; 2-oxoglutarate/2-oxoacid ferredoxin oxidoreductase subunit beta: BSL84_19630.
  Crotonoyl-CoA <=> (S)-3-Hydroxybutanoyl-CoA. (S)-3-Hydroxybutanoyl-CoA <=> Crotonoyl-CoA + H2O (R03026, EC 4.2.1.17). Catalysed by enoyl-CoA hydratase: BSL84_23375; 3-hydroxyacyl-CoA dehydrogenase / enoyl-CoA hydratase / 3-hydroxybutyryl-CoA epimerase: BSL84_28315.
  (S)-3-Hydroxybutanoyl-CoA <=> Acetoacetyl-CoA. (S)-3-Hydroxybutanoyl-CoA + NAD+ <=> Acetoacetyl-CoA + NADH + H+ (R01975, EC 1.1.1.35). Catalysed by 3-hydroxyacyl-CoA dehydrogenase / enoyl-CoA hydratase / 3-hydroxybutyryl-CoA epimerase: BSL84_28315.
  (S)-3-Hydroxybutanoyl-CoA <=> Acetoacetyl-CoA. (S)-3-Hydroxybutanoyl-CoA + NADP+ <=> Acetoacetyl-CoA + NADPH + H+ (R01976, EC 1.1.1.157). Catalysed by 3-hydroxybutyryl-CoA dehydrogenase: BSL84_06800, BSL84_17585, BSL84_23020, BSL84_27885.
  (S)-3-Hydroxybutanoyl-CoA <=> (R)-3-Hydroxybutanoyl-CoA (R03276, EC 5.1.2.3). Catalysed by 3-hydroxyacyl-CoA dehydrogenase / enoyl-CoA hydratase / 3-hydroxybutyryl-CoA epimerase: BSL84_28315.
  Crotonoyl-CoA => Butanoyl-CoA. Butanoyl-CoA + NADP+ <=> Crotonoyl-CoA + NADPH + H+ (R09738, EC 1.3.1.86). Catalysed by crotonyl-CoA reductase: BSL84_27875.

Modules complete in this genome
  GABA (gamma-Aminobutyrate) shunt (M00027)
